Leukotriene metabolism in Homo sapiens (part 5 of 6)
Subsystem of ecModel (SysBioChalmers/EnzymeConstrained_humanModels), a genome-scale metabolic model of Homo sapiens. It holds 998 reactions and 117 genes.

reaction | equation | compartment | EC | gene rule | PMID
HMR_1157No1: (No1) | 0.00023148 prot_O60488 [extracellular] + pmet_HMR_1157 [cytosol] => 6,7-dihydro-5-oxo-LTB4 [cytosol] + ATP [cytosol] + CoA [cytosol] | several | - | ACSL4 | -
HMR_1157No2: (No2) | 0.00023148 prot_O95573 [extracellular] + pmet_HMR_1157 [cytosol] => 6,7-dihydro-5-oxo-LTB4 [cytosol] + ATP [cytosol] + CoA [cytosol] | several | - | ACSL3 | -
HMR_1157No3: (No3) | 0.00023148 prot_P33121 [extracellular] + pmet_HMR_1157 [cytosol] => 6,7-dihydro-5-oxo-LTB4 [cytosol] + ATP [cytosol] + CoA [cytosol] | several | - | ACSL1 | -
HMR_1157No4: (No4) | 0.00023148 prot_Q9ULC5 [extracellular] + pmet_HMR_1157 [cytosol] => 6,7-dihydro-5-oxo-LTB4 [cytosol] + ATP [cytosol] + CoA [cytosol] | several | - | ACSL5 | -
HMR_1157_REVNo2: (reversible) (No2) | 0.0095785 prot_O95573 [extracellular] + pmet_HMR_1157_REV [cytosol] => 5-oxo-12(R)-hydroxy-eicosa-(8E,10E,14Z)-trienoyl-CoA [cytosol] + AMP [cytosol] + PPi [cytosol] | several | - | ACSL3 | -
HMR_1157_REVNo3: (reversible) (No3) | 0.0095785 prot_P33121 [extracellular] + pmet_HMR_1157_REV [cytosol] => 5-oxo-12(R)-hydroxy-eicosa-(8E,10E,14Z)-trienoyl-CoA [cytosol] + AMP [cytosol] + PPi [cytosol] | several | - | ACSL1 | -
HMR_1157_REVNo4: (reversible) (No4) | 0.0095785 prot_Q9ULC5 [extracellular] + pmet_HMR_1157_REV [cytosol] => 5-oxo-12(R)-hydroxy-eicosa-(8E,10E,14Z)-trienoyl-CoA [cytosol] + AMP [cytosol] + PPi [cytosol] | several | - | ACSL5 | -
HMR_1153_REVNo2: (reversible) (No2) | 6.5669e-06 prot_P05181 [extracellular] + pmet_HMR_1153_REV [cytosol] => 6,7-dihydro-5-oxo-LTB4 [cytosol] + H+ [cytosol] + NADPH [cytosol] | several | - | CYP2E1 | -
HMR_1153_REVNo3: (reversible) (No3) | 2.2694e-06 prot_Q16678 [extracellular] + pmet_HMR_1153_REV [cytosol] => 6,7-dihydro-5-oxo-LTB4 [cytosol] + H+ [cytosol] + NADPH [cytosol] | several | - | CYP1B1 | -
HMR_1153_REVNo4: (reversible) (No4) | 2.2694e-06 prot_Q7Z449 [extracellular] + pmet_HMR_1153_REV [cytosol] => 6,7-dihydro-5-oxo-LTB4 [cytosol] + H+ [cytosol] + NADPH [cytosol] | several | - | CYP2U1 | -
HMR_1153_REVNo5: (reversible) (No5) | 6.5669e-06 prot_Q9HBI6 [extracellular] + pmet_HMR_1153_REV [cytosol] => 6,7-dihydro-5-oxo-LTB4 [cytosol] + H+ [cytosol] + NADPH [cytosol] | several | - | CYP4F11 | -
HMR_1153No2: (No2) | 1.177e-05 prot_P05181 [extracellular] + pmet_HMR_1153 [cytosol] => 6,7-dihydro-LTB4 [cytosol] + NADP+ [cytosol] | several | - | CYP2E1 | -
HMR_1153No3: (No3) | 2.1786e-05 prot_Q16678 [extracellular] + pmet_HMR_1153 [cytosol] => 6,7-dihydro-LTB4 [cytosol] + NADP+ [cytosol] | several | - | CYP1B1 | -
HMR_1153No4: (No4) | 2.1786e-05 prot_Q7Z449 [extracellular] + pmet_HMR_1153 [cytosol] => 6,7-dihydro-LTB4 [cytosol] + NADP+ [cytosol] | several | - | CYP2U1 | -
HMR_1153No5: (No5) | 0.0006065 prot_Q9HBI6 [extracellular] + pmet_HMR_1153 [cytosol] => 6,7-dihydro-LTB4 [cytosol] + NADP+ [cytosol] | several | - | CYP4F11 | -
HMR_1149No2: (No2) | 1.177e-05 prot_P05181 [extracellular] + pmet_HMR_1149 [cytosol] => 6,7-dihydro-5-oxo-LTB4 [cytosol] + NADP+ [cytosol] | several | - | CYP2E1 | -
HMR_1149No3: (No3) | 2.1786e-05 prot_Q16678 [extracellular] + pmet_HMR_1149 [cytosol] => 6,7-dihydro-5-oxo-LTB4 [cytosol] + NADP+ [cytosol] | several | - | CYP1B1 | -
HMR_1149No4: (No4) | 2.1786e-05 prot_Q7Z449 [extracellular] + pmet_HMR_1149 [cytosol] => 6,7-dihydro-5-oxo-LTB4 [cytosol] + NADP+ [cytosol] | several | - | CYP2U1 | -
HMR_1149No5: (No5) | 0.0006065 prot_Q9HBI6 [extracellular] + pmet_HMR_1149 [cytosol] => 6,7-dihydro-5-oxo-LTB4 [cytosol] + NADP+ [cytosol] | several | - | CYP4F11 | -
HMR_1146_REVNo2: (reversible) (No2) | 1.1431e-06 prot_P16152 [extracellular] + pmet_HMR_1146_REV [cytosol] => 5-oxo-6-trans-LTB4 [cytosol] + H+ [cytosol] + NADPH [cytosol] | several | - | CBR1 | -
HMR_1146_REVNo3: (reversible) (No3) | 1.1431e-06 prot_O75828 [extracellular] + pmet_HMR_1146_REV [cytosol] => 5-oxo-6-trans-LTB4 [cytosol] + H+ [cytosol] + NADPH [cytosol] | several | - | CBR3 | -
HMR_1146No2: (No2) | 1.5518e-06 prot_P16152 [extracellular] + pmet_HMR_1146 [cytosol] => 6-trans-LTB4 [cytosol] + NADP+ [cytosol] | several | - | CBR1 | -
HMR_1146No3: (No3) | 1.5518e-06 prot_O75828 [extracellular] + pmet_HMR_1146 [cytosol] => 6-trans-LTB4 [cytosol] + NADP+ [cytosol] | several | - | CBR3 | -
arm_HMR_1147: (arm) | 5-oxo-6-trans-LTB4 + H+ + NADPH => pmet_HMR_1147 | mitochondria | - | DHRS4 or CBR1 or CBR3 | -
HMR_1147No1: (No1) | 1.5518e-06 prot_Q9BTZ2 [extracellular] + pmet_HMR_1147 [mitochondria] => 6-trans-LTB4 [mitochondria] + NADP+ [mitochondria] | several | - | DHRS4 | -
arm_HMR_1147_REV: (reversible) (arm) | 6-trans-LTB4 + NADP+ => pmet_HMR_1147_REV | mitochondria | - | DHRS4 or CBR1 or CBR3 | -
HMR_1147_REVNo1: (reversible) (No1) | 1.1431e-06 prot_Q9BTZ2 [extracellular] + pmet_HMR_1147_REV [mitochondria] => 5-oxo-6-trans-LTB4 [mitochondria] + H+ [mitochondria] + NADPH [mitochondria] | several | - | DHRS4 | -
arm_HMR_1150: (arm) | 5-oxo-6-trans-LTB4 + H+ + NADPH => pmet_HMR_1150 | mitochondria | - | CYP3A5 or CYP2E1 or CYP1B1 or CYP2U1 or CYP4F11 or CYP3A7-CYP3A51P | -
HMR_1150No1: (No1) | 2.1786e-05 prot_P20815 [extracellular] + pmet_HMR_1150 [mitochondria] => 6,7-dihydro-5-oxo-LTB4 [mitochondria] + NADP+ [mitochondria] | several | - | CYP3A5 | -
arm_HMR_1154: (arm) | 6,7-dihydro-5-oxo-LTB4 + H+ + NADPH => pmet_HMR_1154 | mitochondria | - | CYP3A5 or CYP2E1 or CYP1B1 or CYP2U1 or CYP4F11 or CYP3A7-CYP3A51P | -
HMR_1154No1: (No1) | 2.1786e-05 prot_P20815 [extracellular] + pmet_HMR_1154 [mitochondria] => 6,7-dihydro-LTB4 [mitochondria] + NADP+ [mitochondria] | several | - | CYP3A5 | -
arm_HMR_1154_REV: (reversible) (arm) | 6,7-dihydro-LTB4 + NADP+ => pmet_HMR_1154_REV | mitochondria | - | CYP3A5 or CYP2E1 or CYP1B1 or CYP2U1 or CYP4F11 or CYP3A7-CYP3A51P | -
HMR_1154_REVNo1: (reversible) (No1) | 2.2694e-06 prot_P20815 [extracellular] + pmet_HMR_1154_REV [mitochondria] => 6,7-dihydro-5-oxo-LTB4 [mitochondria] + H+ [mitochondria] + NADPH [mitochondria] | several | - | CYP3A5 | -
arm_HMR_1150_REV: (reversible) (arm) | 6,7-dihydro-5-oxo-LTB4 + NADP+ => pmet_HMR_1150_REV | mitochondria | - | CYP3A5 or CYP2E1 or CYP1B1 or CYP2U1 or CYP4F11 or CYP3A7-CYP3A51P | -
HMR_1150_REVNo1: (reversible) (No1) | 2.2694e-06 prot_P20815 [extracellular] + pmet_HMR_1150_REV [mitochondria] => 5-oxo-6-trans-LTB4 [mitochondria] + H+ [mitochondria] + NADPH [mitochondria] | several | - | CYP3A5 | -
HMR_1150_REVNo2: (reversible) (No2) | 6.5669e-06 prot_P05181 [extracellular] + pmet_HMR_1150_REV [mitochondria] => 5-oxo-6-trans-LTB4 [mitochondria] + H+ [mitochondria] + NADPH [mitochondria] | several | - | CYP2E1 | -
HMR_1150_REVNo3: (reversible) (No3) | 2.2694e-06 prot_Q16678 [extracellular] + pmet_HMR_1150_REV [mitochondria] => 5-oxo-6-trans-LTB4 [mitochondria] + H+ [mitochondria] + NADPH [mitochondria] | several | - | CYP1B1 | -
HMR_1150_REVNo4: (reversible) (No4) | 2.2694e-06 prot_Q7Z449 [extracellular] + pmet_HMR_1150_REV [mitochondria] => 5-oxo-6-trans-LTB4 [mitochondria] + H+ [mitochondria] + NADPH [mitochondria] | several | - | CYP2U1 | -
HMR_1150_REVNo5: (reversible) (No5) | 6.5669e-06 prot_Q9HBI6 [extracellular] + pmet_HMR_1150_REV [mitochondria] => 5-oxo-6-trans-LTB4 [mitochondria] + H+ [mitochondria] + NADPH [mitochondria] | several | - | CYP4F11 | -
arm_HMR_1158_REV: (reversible) (arm) | 6,7-dihydro-5-oxo-LTB4 + ATP + CoA => pmet_HMR_1158_REV | mitochondria | - | ACSL4 or ACSL3 or ACSL1 or ACSL5 | -
HMR_1158_REVNo1: (reversible) (No1) | 0.0095785 prot_O60488 [extracellular] + pmet_HMR_1158_REV [mitochondria] => 5-oxo-12(R)-hydroxy-eicosa-(8E,10E,14Z)-trienoyl-CoA [mitochondria] + AMP [mitochondria] + PPi [mitochondria] | several | - | ACSL4 | -
arm_HMR_1158: (arm) | 5-oxo-12(R)-hydroxy-eicosa-(8E,10E,14Z)-trienoyl-CoA + AMP + PPi => pmet_HMR_1158 | mitochondria | - | ACSL4 or ACSL3 or ACSL1 or ACSL5 | -
HMR_1158No1: (No1) | 0.00023148 prot_O60488 [extracellular] + pmet_HMR_1158 [mitochondria] => 6,7-dihydro-5-oxo-LTB4 [mitochondria] + ATP [mitochondria] + CoA [mitochondria] | several | - | ACSL4 | -
HMR_1158No2: (No2) | 0.00023148 prot_O95573 [extracellular] + pmet_HMR_1158 [mitochondria] => 6,7-dihydro-5-oxo-LTB4 [mitochondria] + ATP [mitochondria] + CoA [mitochondria] | several | - | ACSL3 | -
HMR_1158No3: (No3) | 0.00023148 prot_P33121 [extracellular] + pmet_HMR_1158 [mitochondria] => 6,7-dihydro-5-oxo-LTB4 [mitochondria] + ATP [mitochondria] + CoA [mitochondria] | several | - | ACSL1 | -
HMR_1158No4: (No4) | 0.00023148 prot_Q9ULC5 [extracellular] + pmet_HMR_1158 [mitochondria] => 6,7-dihydro-5-oxo-LTB4 [mitochondria] + ATP [mitochondria] + CoA [mitochondria] | several | - | ACSL5 | -
arm_HMR_1161: (arm) | 5-oxo-12(R)-hydroxy-eicosa-(8E,10E,14Z)-trienoyl-CoA + O2 => pmet_HMR_1161 | mitochondria | - | ACOX3 or ACOX1 | -
HMR_1161No1: (No1) | 12.8601 prot_O15254 [extracellular] + pmet_HMR_1161 [mitochondria] => 5-oxo-12(R)-hydroxy-eicosa-(2E,8E,10E,14Z)-tetraenoyl-CoA [mitochondria] + H2O2 [mitochondria] | several | - | ACOX3 | -
HMR_1163No1: (No1) | 5-oxo-12(R)-hydroxy-eicosa-(2E,8E,10E,14Z)-tetraenoyl-CoA [mitochondria] + H2O [mitochondria] + 4.9017e-08 prot_P30084 [extracellular] + 4.9017e-08 prot_P40939 [extracellular] + 4.9017e-08 prot_Q08426 [extracellular] => 3(S),12(R)-dihydroxy-5-oxo-eicosa-(8E,10E,14Z)-trienoyl-CoA [mitochondria] | several | - | HADHA and EHHADH and ECHS1 | -
HMR_1165No1: (No1) | 3(S),12(R)-dihydroxy-5-oxo-eicosa-(8E,10E,14Z)-trienoyl-CoA [mitochondria] + NAD+ [mitochondria] + 1.5288e-07 prot_P40939 [extracellular] + 1.5288e-07 prot_Q16836 [extracellular] + 1.5288e-07 prot_Q99714 [extracellular] => 3,5-dioxo-12(R)-hydroxy-eicosa-(8E,10E,14Z)-trienoyl-CoA [mitochondria] + H+ [mitochondria] + NADH [mitochondria] | several | - | HSD17B10 and HADHA and HADH | -
HMR_1167No1: (No1) | 3,5-dioxo-12(R)-hydroxy-eicosa-(8E,10E,14Z)-trienoyl-CoA [mitochondria] + CoA [mitochondria] + 1.8769e-05 prot_P40939 [extracellular] + 1.8769e-05 prot_P42765 [extracellular] + 1.8769e-05 prot_P55084 [extracellular] => 3-oxo-10(R)-hydroxy-octadeca-(6E,8E,12Z)-trienoyl-CoA [mitochondria] + acetyl-CoA [mitochondria] | several | - | HADHA and HADHB and ACAA2 | -
arm_HMR_1170: (arm) | 3-oxo-10(R)-hydroxy-octadeca-(6E,8E,12Z)-trienoyl-CoA + H2O => pmet_HMR_1170 | mitochondria | - | ACOT7 or ACOT2 or ACOT1 | -
HMR_1170No1: (No1) | 8.4175e-07 prot_O00154 [extracellular] + pmet_HMR_1170 [mitochondria] => 3-oxo-10(R)-hydroxy-octadeca-(6E,8E,12Z)-trienoate [mitochondria] + CoA [mitochondria] + H+ [mitochondria] | several | - | ACOT7 | -
HMR_1170No2: (No2) | 8.4175e-07 prot_P49753 [extracellular] + pmet_HMR_1170 [mitochondria] => 3-oxo-10(R)-hydroxy-octadeca-(6E,8E,12Z)-trienoate [mitochondria] + CoA [mitochondria] + H+ [mitochondria] | several | - | ACOT2 | -
HMR_1170No3: (No3) | 8.4175e-07 prot_Q86TX2 [extracellular] + pmet_HMR_1170 [mitochondria] => 3-oxo-10(R)-hydroxy-octadeca-(6E,8E,12Z)-trienoate [mitochondria] + CoA [mitochondria] + H+ [mitochondria] | several | - | ACOT1 | -
HMR_1161No2: (No2) | 12.8601 prot_Q15067 [extracellular] + pmet_HMR_1161 [mitochondria] => 5-oxo-12(R)-hydroxy-eicosa-(2E,8E,10E,14Z)-tetraenoyl-CoA [mitochondria] + H2O2 [mitochondria] | several | - | ACOX1 | -
HMR_1158_REVNo2: (reversible) (No2) | 0.0095785 prot_O95573 [extracellular] + pmet_HMR_1158_REV [mitochondria] => 5-oxo-12(R)-hydroxy-eicosa-(8E,10E,14Z)-trienoyl-CoA [mitochondria] + AMP [mitochondria] + PPi [mitochondria] | several | - | ACSL3 | -
HMR_1158_REVNo3: (reversible) (No3) | 0.0095785 prot_P33121 [extracellular] + pmet_HMR_1158_REV [mitochondria] => 5-oxo-12(R)-hydroxy-eicosa-(8E,10E,14Z)-trienoyl-CoA [mitochondria] + AMP [mitochondria] + PPi [mitochondria] | several | - | ACSL1 | -
HMR_1158_REVNo4: (reversible) (No4) | 0.0095785 prot_Q9ULC5 [extracellular] + pmet_HMR_1158_REV [mitochondria] => 5-oxo-12(R)-hydroxy-eicosa-(8E,10E,14Z)-trienoyl-CoA [mitochondria] + AMP [mitochondria] + PPi [mitochondria] | several | - | ACSL5 | -
HMR_1154_REVNo2: (reversible) (No2) | 6.5669e-06 prot_P05181 [extracellular] + pmet_HMR_1154_REV [mitochondria] => 6,7-dihydro-5-oxo-LTB4 [mitochondria] + H+ [mitochondria] + NADPH [mitochondria] | several | - | CYP2E1 | -
HMR_1154_REVNo3: (reversible) (No3) | 2.2694e-06 prot_Q16678 [extracellular] + pmet_HMR_1154_REV [mitochondria] => 6,7-dihydro-5-oxo-LTB4 [mitochondria] + H+ [mitochondria] + NADPH [mitochondria] | several | - | CYP1B1 | -
HMR_1154_REVNo4: (reversible) (No4) | 2.2694e-06 prot_Q7Z449 [extracellular] + pmet_HMR_1154_REV [mitochondria] => 6,7-dihydro-5-oxo-LTB4 [mitochondria] + H+ [mitochondria] + NADPH [mitochondria] | several | - | CYP2U1 | -
HMR_1154_REVNo5: (reversible) (No5) | 6.5669e-06 prot_Q9HBI6 [extracellular] + pmet_HMR_1154_REV [mitochondria] => 6,7-dihydro-5-oxo-LTB4 [mitochondria] + H+ [mitochondria] + NADPH [mitochondria] | several | - | CYP4F11 | -
HMR_1154No2: (No2) | 1.177e-05 prot_P05181 [extracellular] + pmet_HMR_1154 [mitochondria] => 6,7-dihydro-LTB4 [mitochondria] + NADP+ [mitochondria] | several | - | CYP2E1 | -
HMR_1154No3: (No3) | 2.1786e-05 prot_Q16678 [extracellular] + pmet_HMR_1154 [mitochondria] => 6,7-dihydro-LTB4 [mitochondria] + NADP+ [mitochondria] | several | - | CYP1B1 | -
HMR_1154No4: (No4) | 2.1786e-05 prot_Q7Z449 [extracellular] + pmet_HMR_1154 [mitochondria] => 6,7-dihydro-LTB4 [mitochondria] + NADP+ [mitochondria] | several | - | CYP2U1 | -
HMR_1154No5: (No5) | 0.0006065 prot_Q9HBI6 [extracellular] + pmet_HMR_1154 [mitochondria] => 6,7-dihydro-LTB4 [mitochondria] + NADP+ [mitochondria] | several | - | CYP4F11 | -
HMR_1150No2: (No2) | 1.177e-05 prot_P05181 [extracellular] + pmet_HMR_1150 [mitochondria] => 6,7-dihydro-5-oxo-LTB4 [mitochondria] + NADP+ [mitochondria] | several | - | CYP2E1 | -
HMR_1150No3: (No3) | 2.1786e-05 prot_Q16678 [extracellular] + pmet_HMR_1150 [mitochondria] => 6,7-dihydro-5-oxo-LTB4 [mitochondria] + NADP+ [mitochondria] | several | - | CYP1B1 | -
HMR_1150No4: (No4) | 2.1786e-05 prot_Q7Z449 [extracellular] + pmet_HMR_1150 [mitochondria] => 6,7-dihydro-5-oxo-LTB4 [mitochondria] + NADP+ [mitochondria] | several | - | CYP2U1 | -
HMR_1150No5: (No5) | 0.0006065 prot_Q9HBI6 [extracellular] + pmet_HMR_1150 [mitochondria] => 6,7-dihydro-5-oxo-LTB4 [mitochondria] + NADP+ [mitochondria] | several | - | CYP4F11 | -
HMR_1147_REVNo2: (reversible) (No2) | 1.1431e-06 prot_P16152 [extracellular] + pmet_HMR_1147_REV [mitochondria] => 5-oxo-6-trans-LTB4 [mitochondria] + H+ [mitochondria] + NADPH [mitochondria] | several | - | CBR1 | -
HMR_1147_REVNo3: (reversible) (No3) | 1.1431e-06 prot_O75828 [extracellular] + pmet_HMR_1147_REV [mitochondria] => 5-oxo-6-trans-LTB4 [mitochondria] + H+ [mitochondria] + NADPH [mitochondria] | several | - | CBR3 | -
HMR_1147No2: (No2) | 1.5518e-06 prot_P16152 [extracellular] + pmet_HMR_1147 [mitochondria] => 6-trans-LTB4 [mitochondria] + NADP+ [mitochondria] | several | - | CBR1 | -
HMR_1147No3: (No3) | 1.5518e-06 prot_O75828 [extracellular] + pmet_HMR_1147 [mitochondria] => 6-trans-LTB4 [mitochondria] + NADP+ [mitochondria] | several | - | CBR3 | -
arm_HMR_1148: (arm) | 5-oxo-6-trans-LTB4 + H+ + NADPH => pmet_HMR_1148 | peroxisome | - | DHRS4 or CBR1 or CBR3 | -
HMR_1148No1: (No1) | 1.5518e-06 prot_Q9BTZ2 [extracellular] + pmet_HMR_1148 [peroxisome] => 6-trans-LTB4 [peroxisome] + NADP+ [peroxisome] | several | - | DHRS4 | -
arm_HMR_1148_REV: (reversible) (arm) | 6-trans-LTB4 + NADP+ => pmet_HMR_1148_REV | peroxisome | - | DHRS4 or CBR1 or CBR3 | -
HMR_1148_REVNo1: (reversible) (No1) | 1.1431e-06 prot_Q9BTZ2 [extracellular] + pmet_HMR_1148_REV [peroxisome] => 5-oxo-6-trans-LTB4 [peroxisome] + H+ [peroxisome] + NADPH [peroxisome] | several | - | DHRS4 | -
arm_HMR_1152: (arm) | 5-oxo-6-trans-LTB4 + H+ + NADPH => pmet_HMR_1152 | peroxisome | - | CYP3A5 or CYP2E1 or CYP1B1 or CYP2U1 or CYP4F11 or CYP3A7-CYP3A51P | -
HMR_1152No1: (No1) | 2.1786e-05 prot_P20815 [extracellular] + pmet_HMR_1152 [peroxisome] => 6,7-dihydro-5-oxo-LTB4 [peroxisome] + NADP+ [peroxisome] | several | - | CYP3A5 | -
arm_HMR_1156: (arm) | 6,7-dihydro-5-oxo-LTB4 + H+ + NADPH => pmet_HMR_1156 | peroxisome | - | CYP3A5 or CYP2E1 or CYP1B1 or CYP2U1 or CYP4F11 or CYP3A7-CYP3A51P | -
HMR_1156No1: (No1) | 2.1786e-05 prot_P20815 [extracellular] + pmet_HMR_1156 [peroxisome] => 6,7-dihydro-LTB4 [peroxisome] + NADP+ [peroxisome] | several | - | CYP3A5 | -
arm_HMR_1156_REV: (reversible) (arm) | 6,7-dihydro-LTB4 + NADP+ => pmet_HMR_1156_REV | peroxisome | - | CYP3A5 or CYP2E1 or CYP1B1 or CYP2U1 or CYP4F11 or CYP3A7-CYP3A51P | -
HMR_1156_REVNo1: (reversible) (No1) | 2.2694e-06 prot_P20815 [extracellular] + pmet_HMR_1156_REV [peroxisome] => 6,7-dihydro-5-oxo-LTB4 [peroxisome] + H+ [peroxisome] + NADPH [peroxisome] | several | - | CYP3A5 | -
arm_HMR_1152_REV: (reversible) (arm) | 6,7-dihydro-5-oxo-LTB4 + NADP+ => pmet_HMR_1152_REV | peroxisome | - | CYP3A5 or CYP2E1 or CYP1B1 or CYP2U1 or CYP4F11 or CYP3A7-CYP3A51P | -
HMR_1152_REVNo1: (reversible) (No1) | 2.2694e-06 prot_P20815 [extracellular] + pmet_HMR_1152_REV [peroxisome] => 5-oxo-6-trans-LTB4 [peroxisome] + H+ [peroxisome] + NADPH [peroxisome] | several | - | CYP3A5 | -
HMR_1152_REVNo2: (reversible) (No2) | 6.5669e-06 prot_P05181 [extracellular] + pmet_HMR_1152_REV [peroxisome] => 5-oxo-6-trans-LTB4 [peroxisome] + H+ [peroxisome] + NADPH [peroxisome] | several | - | CYP2E1 | -
HMR_1152_REVNo3: (reversible) (No3) | 2.2694e-06 prot_Q16678 [extracellular] + pmet_HMR_1152_REV [peroxisome] => 5-oxo-6-trans-LTB4 [peroxisome] + H+ [peroxisome] + NADPH [peroxisome] | several | - | CYP1B1 | -
HMR_1152_REVNo4: (reversible) (No4) | 2.2694e-06 prot_Q7Z449 [extracellular] + pmet_HMR_1152_REV [peroxisome] => 5-oxo-6-trans-LTB4 [peroxisome] + H+ [peroxisome] + NADPH [peroxisome] | several | - | CYP2U1 | -
HMR_1152_REVNo5: (reversible) (No5) | 6.5669e-06 prot_Q9HBI6 [extracellular] + pmet_HMR_1152_REV [peroxisome] => 5-oxo-6-trans-LTB4 [peroxisome] + H+ [peroxisome] + NADPH [peroxisome] | several | - | CYP4F11 | -
arm_HMR_1160_REV: (reversible) (arm) | 6,7-dihydro-5-oxo-LTB4 + ATP + CoA => pmet_HMR_1160_REV | peroxisome | - | ACSL4 or ACSL3 or ACSL1 or ACSL5 | -
HMR_1160_REVNo1: (reversible) (No1) | 0.0095785 prot_O60488 [extracellular] + pmet_HMR_1160_REV [peroxisome] => 5-oxo-12(R)-hydroxy-eicosa-(8E,10E,14Z)-trienoyl-CoA [peroxisome] + AMP [peroxisome] + PPi [peroxisome] | several | - | ACSL4 | -
arm_HMR_1160: (arm) | 5-oxo-12(R)-hydroxy-eicosa-(8E,10E,14Z)-trienoyl-CoA + AMP + PPi => pmet_HMR_1160 | peroxisome | - | ACSL4 or ACSL3 or ACSL1 or ACSL5 | -
HMR_1160No1: (No1) | 0.00023148 prot_O60488 [extracellular] + pmet_HMR_1160 [peroxisome] => 6,7-dihydro-5-oxo-LTB4 [peroxisome] + ATP [peroxisome] + CoA [peroxisome] | several | - | ACSL4 | -
HMR_1160No2: (No2) | 0.00023148 prot_O95573 [extracellular] + pmet_HMR_1160 [peroxisome] => 6,7-dihydro-5-oxo-LTB4 [peroxisome] + ATP [peroxisome] + CoA [peroxisome] | several | - | ACSL3 | -
HMR_1160No3: (No3) | 0.00023148 prot_P33121 [extracellular] + pmet_HMR_1160 [peroxisome] => 6,7-dihydro-5-oxo-LTB4 [peroxisome] + ATP [peroxisome] + CoA [peroxisome] | several | - | ACSL1 | -
HMR_1160No4: (No4) | 0.00023148 prot_Q9ULC5 [extracellular] + pmet_HMR_1160 [peroxisome] => 6,7-dihydro-5-oxo-LTB4 [peroxisome] + ATP [peroxisome] + CoA [peroxisome] | several | - | ACSL5 | -
arm_HMR_1162: (arm) | 5-oxo-12(R)-hydroxy-eicosa-(8E,10E,14Z)-trienoyl-CoA + O2 => pmet_HMR_1162 | peroxisome | - | ACOX3 or ACOX1 | -
HMR_1162No1: (No1) | 12.8601 prot_O15254 [extracellular] + pmet_HMR_1162 [peroxisome] => 5-oxo-12(R)-hydroxy-eicosa-(2E,8E,10E,14Z)-tetraenoyl-CoA [peroxisome] + H2O2 [peroxisome] | several | - | ACOX3 | -
HMR_1164No1: (No1) | 5-oxo-12(R)-hydroxy-eicosa-(2E,8E,10E,14Z)-tetraenoyl-CoA [peroxisome] + H2O [peroxisome] + 1.5288e-07 prot_P40939 [extracellular] + 1.5288e-07 prot_Q08426 [extracellular] + 1.5288e-07 prot_O75521 [extracellular] + 1.5288e-07 prot_P42126 [extracellular] => 3(S),12(R)-dihydroxy-5-oxo-eicosa-(8E,10E,14Z)-trienoyl-CoA [peroxisome] | several | - | HADHA and EHHADH and ECI1 and ECI2 | -
HMR_1166No1: (No1) | 3(S),12(R)-dihydroxy-5-oxo-eicosa-(8E,10E,14Z)-trienoyl-CoA [peroxisome] + NAD+ [peroxisome] + 1.5288e-07 prot_Q08426 [extracellular] + 1.5288e-07 prot_P09110 [extracellular] + 1.5288e-07 prot_P51659 [extracellular] => 3,5-dioxo-12(R)-hydroxy-eicosa-(8E,10E,14Z)-trienoyl-CoA [peroxisome] + H+ [peroxisome] + NADH [peroxisome] | several | - | ACAA1 and EHHADH and HSD17B4 | -
HMR_1168No1: (No1) | 3,5-dioxo-12(R)-hydroxy-eicosa-(8E,10E,14Z)-trienoyl-CoA [peroxisome] + CoA [peroxisome] + 1.8769e-05 prot_P09110 [extracellular] + 1.8769e-05 prot_Q9ULV0 [extracellular] => 3-oxo-10(R)-hydroxy-octadeca-(6E,8E,12Z)-trienoyl-CoA [peroxisome] + acetyl-CoA [peroxisome] | several | - | ACAA1 and MYO5B | -
arm_HMR_1171: (arm) | 3-oxo-10(R)-hydroxy-octadeca-(6E,8E,12Z)-trienoyl-CoA + H2O => pmet_HMR_1171 | peroxisome | - | ACOT7 or ACOT2 or ACOT1 | -
HMR_1171No1: (No1) | 8.4175e-07 prot_O00154 [extracellular] + pmet_HMR_1171 [peroxisome] => 3-oxo-10(R)-hydroxy-octadeca-(6E,8E,12Z)-trienoate [peroxisome] + CoA [peroxisome] + H+ [peroxisome] | several | - | ACOT7 | -
HMR_1171No2: (No2) | 8.4175e-07 prot_P49753 [extracellular] + pmet_HMR_1171 [peroxisome] => 3-oxo-10(R)-hydroxy-octadeca-(6E,8E,12Z)-trienoate [peroxisome] + CoA [peroxisome] + H+ [peroxisome] | several | - | ACOT2 | -
HMR_1171No3: (No3) | 8.4175e-07 prot_Q86TX2 [extracellular] + pmet_HMR_1171 [peroxisome] => 3-oxo-10(R)-hydroxy-octadeca-(6E,8E,12Z)-trienoate [peroxisome] + CoA [peroxisome] + H+ [peroxisome] | several | - | ACOT1 | -
HMR_1162No2: (No2) | 12.8601 prot_Q15067 [extracellular] + pmet_HMR_1162 [peroxisome] => 5-oxo-12(R)-hydroxy-eicosa-(2E,8E,10E,14Z)-tetraenoyl-CoA [peroxisome] + H2O2 [peroxisome] | several | - | ACOX1 | -
HMR_1160_REVNo2: (reversible) (No2) | 0.0095785 prot_O95573 [extracellular] + pmet_HMR_1160_REV [peroxisome] => 5-oxo-12(R)-hydroxy-eicosa-(8E,10E,14Z)-trienoyl-CoA [peroxisome] + AMP [peroxisome] + PPi [peroxisome] | several | - | ACSL3 | -
HMR_1160_REVNo3: (reversible) (No3) | 0.0095785 prot_P33121 [extracellular] + pmet_HMR_1160_REV [peroxisome] => 5-oxo-12(R)-hydroxy-eicosa-(8E,10E,14Z)-trienoyl-CoA [peroxisome] + AMP [peroxisome] + PPi [peroxisome] | several | - | ACSL1 | -
HMR_1160_REVNo4: (reversible) (No4) | 0.0095785 prot_Q9ULC5 [extracellular] + pmet_HMR_1160_REV [peroxisome] => 5-oxo-12(R)-hydroxy-eicosa-(8E,10E,14Z)-trienoyl-CoA [peroxisome] + AMP [peroxisome] + PPi [peroxisome] | several | - | ACSL5 | -
HMR_1156_REVNo2: (reversible) (No2) | 6.5669e-06 prot_P05181 [extracellular] + pmet_HMR_1156_REV [peroxisome] => 6,7-dihydro-5-oxo-LTB4 [peroxisome] + H+ [peroxisome] + NADPH [peroxisome] | several | - | CYP2E1 | -
HMR_1156_REVNo3: (reversible) (No3) | 2.2694e-06 prot_Q16678 [extracellular] + pmet_HMR_1156_REV [peroxisome] => 6,7-dihydro-5-oxo-LTB4 [peroxisome] + H+ [peroxisome] + NADPH [peroxisome] | several | - | CYP1B1 | -
HMR_1156_REVNo4: (reversible) (No4) | 2.2694e-06 prot_Q7Z449 [extracellular] + pmet_HMR_1156_REV [peroxisome] => 6,7-dihydro-5-oxo-LTB4 [peroxisome] + H+ [peroxisome] + NADPH [peroxisome] | several | - | CYP2U1 | -
HMR_1156_REVNo5: (reversible) (No5) | 6.5669e-06 prot_Q9HBI6 [extracellular] + pmet_HMR_1156_REV [peroxisome] => 6,7-dihydro-5-oxo-LTB4 [peroxisome] + H+ [peroxisome] + NADPH [peroxisome] | several | - | CYP4F11 | -
HMR_1156No2: (No2) | 1.177e-05 prot_P05181 [extracellular] + pmet_HMR_1156 [peroxisome] => 6,7-dihydro-LTB4 [peroxisome] + NADP+ [peroxisome] | several | - | CYP2E1 | -
HMR_1156No3: (No3) | 2.1786e-05 prot_Q16678 [extracellular] + pmet_HMR_1156 [peroxisome] => 6,7-dihydro-LTB4 [peroxisome] + NADP+ [peroxisome] | several | - | CYP1B1 | -
HMR_1156No4: (No4) | 2.1786e-05 prot_Q7Z449 [extracellular] + pmet_HMR_1156 [peroxisome] => 6,7-dihydro-LTB4 [peroxisome] + NADP+ [peroxisome] | several | - | CYP2U1 | -
HMR_1156No5: (No5) | 0.0006065 prot_Q9HBI6 [extracellular] + pmet_HMR_1156 [peroxisome] => 6,7-dihydro-LTB4 [peroxisome] + NADP+ [peroxisome] | several | - | CYP4F11 | -
HMR_1152No2: (No2) | 1.177e-05 prot_P05181 [extracellular] + pmet_HMR_1152 [peroxisome] => 6,7-dihydro-5-oxo-LTB4 [peroxisome] + NADP+ [peroxisome] | several | - | CYP2E1 | -
HMR_1152No3: (No3) | 2.1786e-05 prot_Q16678 [extracellular] + pmet_HMR_1152 [peroxisome] => 6,7-dihydro-5-oxo-LTB4 [peroxisome] + NADP+ [peroxisome] | several | - | CYP1B1 | -
HMR_1152No4: (No4) | 2.1786e-05 prot_Q7Z449 [extracellular] + pmet_HMR_1152 [peroxisome] => 6,7-dihydro-5-oxo-LTB4 [peroxisome] + NADP+ [peroxisome] | several | - | CYP2U1 | -
HMR_1152No5: (No5) | 0.0006065 prot_Q9HBI6 [extracellular] + pmet_HMR_1152 [peroxisome] => 6,7-dihydro-5-oxo-LTB4 [peroxisome] + NADP+ [peroxisome] | several | - | CYP4F11 | -
HMR_1148_REVNo2: (reversible) (No2) | 1.1431e-06 prot_P16152 [extracellular] + pmet_HMR_1148_REV [peroxisome] => 5-oxo-6-trans-LTB4 [peroxisome] + H+ [peroxisome] + NADPH [peroxisome] | several | - | CBR1 | -
HMR_1148_REVNo3: (reversible) (No3) | 1.1431e-06 prot_O75828 [extracellular] + pmet_HMR_1148_REV [peroxisome] => 5-oxo-6-trans-LTB4 [peroxisome] + H+ [peroxisome] + NADPH [peroxisome] | several | - | CBR3 | -
HMR_1148No2: (No2) | 1.5518e-06 prot_P16152 [extracellular] + pmet_HMR_1148 [peroxisome] => 6-trans-LTB4 [peroxisome] + NADP+ [peroxisome] | several | - | CBR1 | -
HMR_1148No3: (No3) | 1.5518e-06 prot_O75828 [extracellular] + pmet_HMR_1148 [peroxisome] => 6-trans-LTB4 [peroxisome] + NADP+ [peroxisome] | several | - | CBR3 | -
arm_HMR_1151: (arm) | 5-oxo-6-trans-LTB4 + H+ + NADPH => pmet_HMR_1151 | endoplasmic reticulum | - | CYP3A5 or CYP2E1 or CYP1B1 or CYP2U1 or CYP4F11 or CYP3A7-CYP3A51P | -
HMR_1151No1: (No1) | 2.1786e-05 prot_P20815 [extracellular] + pmet_HMR_1151 [endoplasmic reticulum] => 6,7-dihydro-5-oxo-LTB4 [endoplasmic reticulum] + NADP+ [endoplasmic reticulum] | several | - | CYP3A5 | -
arm_HMR_1155: (arm) | 6,7-dihydro-5-oxo-LTB4 + H+ + NADPH => pmet_HMR_1155 | endoplasmic reticulum | - | CYP3A5 or CYP2E1 or CYP1B1 or CYP2U1 or CYP4F11 or CYP3A7-CYP3A51P | -
HMR_1155No1: (No1) | 2.1786e-05 prot_P20815 [extracellular] + pmet_HMR_1155 [endoplasmic reticulum] => 6,7-dihydro-LTB4 [endoplasmic reticulum] + NADP+ [endoplasmic reticulum] | several | - | CYP3A5 | -
arm_HMR_1155_REV: (reversible) (arm) | 6,7-dihydro-LTB4 + NADP+ => pmet_HMR_1155_REV | endoplasmic reticulum | - | CYP3A5 or CYP2E1 or CYP1B1 or CYP2U1 or CYP4F11 or CYP3A7-CYP3A51P | -
HMR_1155_REVNo1: (reversible) (No1) | 2.2694e-06 prot_P20815 [extracellular] + pmet_HMR_1155_REV [endoplasmic reticulum] => 6,7-dihydro-5-oxo-LTB4 [endoplasmic reticulum] + H+ [endoplasmic reticulum] + NADPH [endoplasmic reticulum] | several | - | CYP3A5 | -
arm_HMR_1151_REV: (reversible) (arm) | 6,7-dihydro-5-oxo-LTB4 + NADP+ => pmet_HMR_1151_REV | endoplasmic reticulum | - | CYP3A5 or CYP2E1 or CYP1B1 or CYP2U1 or CYP4F11 or CYP3A7-CYP3A51P | -
HMR_1151_REVNo1: (reversible) (No1) | 2.2694e-06 prot_P20815 [extracellular] + pmet_HMR_1151_REV [endoplasmic reticulum] => 5-oxo-6-trans-LTB4 [endoplasmic reticulum] + H+ [endoplasmic reticulum] + NADPH [endoplasmic reticulum] | several | - | CYP3A5 | -
HMR_1151_REVNo2: (reversible) (No2) | 6.5669e-06 prot_P05181 [extracellular] + pmet_HMR_1151_REV [endoplasmic reticulum] => 5-oxo-6-trans-LTB4 [endoplasmic reticulum] + H+ [endoplasmic reticulum] + NADPH [endoplasmic reticulum] | several | - | CYP2E1 | -
HMR_1151_REVNo3: (reversible) (No3) | 2.2694e-06 prot_Q16678 [extracellular] + pmet_HMR_1151_REV [endoplasmic reticulum] => 5-oxo-6-trans-LTB4 [endoplasmic reticulum] + H+ [endoplasmic reticulum] + NADPH [endoplasmic reticulum] | several | - | CYP1B1 | -
HMR_1151_REVNo4: (reversible) (No4) | 2.2694e-06 prot_Q7Z449 [extracellular] + pmet_HMR_1151_REV [endoplasmic reticulum] => 5-oxo-6-trans-LTB4 [endoplasmic reticulum] + H+ [endoplasmic reticulum] + NADPH [endoplasmic reticulum] | several | - | CYP2U1 | -
HMR_1151_REVNo5: (reversible) (No5) | 6.5669e-06 prot_Q9HBI6 [extracellular] + pmet_HMR_1151_REV [endoplasmic reticulum] => 5-oxo-6-trans-LTB4 [endoplasmic reticulum] + H+ [endoplasmic reticulum] + NADPH [endoplasmic reticulum] | several | - | CYP4F11 | -
arm_HMR_1159_REV: (reversible) (arm) | 6,7-dihydro-5-oxo-LTB4 + ATP + CoA => pmet_HMR_1159_REV | endoplasmic reticulum | - | ACSL4 or ACSL3 or ACSL1 or ACSL5 | -
HMR_1159_REVNo1: (reversible) (No1) | 0.0095785 prot_O60488 [extracellular] + pmet_HMR_1159_REV [endoplasmic reticulum] => 5-oxo-12(R)-hydroxy-eicosa-(8E,10E,14Z)-trienoyl-CoA [endoplasmic reticulum] + AMP [endoplasmic reticulum] + PPi [endoplasmic reticulum] | several | - | ACSL4 | -
arm_HMR_1159: (arm) | 5-oxo-12(R)-hydroxy-eicosa-(8E,10E,14Z)-trienoyl-CoA + AMP + PPi => pmet_HMR_1159 | endoplasmic reticulum | - | ACSL4 or ACSL3 or ACSL1 or ACSL5 | -
HMR_1159No1: (No1) | 0.00023148 prot_O60488 [extracellular] + pmet_HMR_1159 [endoplasmic reticulum] => 6,7-dihydro-5-oxo-LTB4 [endoplasmic reticulum] + ATP [endoplasmic reticulum] + CoA [endoplasmic reticulum] | several | - | ACSL4 | -
HMR_1159No2: (No2) | 0.00023148 prot_O95573 [extracellular] + pmet_HMR_1159 [endoplasmic reticulum] => 6,7-dihydro-5-oxo-LTB4 [endoplasmic reticulum] + ATP [endoplasmic reticulum] + CoA [endoplasmic reticulum] | several | - | ACSL3 | -
HMR_1159No3: (No3) | 0.00023148 prot_P33121 [extracellular] + pmet_HMR_1159 [endoplasmic reticulum] => 6,7-dihydro-5-oxo-LTB4 [endoplasmic reticulum] + ATP [endoplasmic reticulum] + CoA [endoplasmic reticulum] | several | - | ACSL1 | -
HMR_1159No4: (No4) | 0.00023148 prot_Q9ULC5 [extracellular] + pmet_HMR_1159 [endoplasmic reticulum] => 6,7-dihydro-5-oxo-LTB4 [endoplasmic reticulum] + ATP [endoplasmic reticulum] + CoA [endoplasmic reticulum] | several | - | ACSL5 | -
HMR_1159_REVNo2: (reversible) (No2) | 0.0095785 prot_O95573 [extracellular] + pmet_HMR_1159_REV [endoplasmic reticulum] => 5-oxo-12(R)-hydroxy-eicosa-(8E,10E,14Z)-trienoyl-CoA [endoplasmic reticulum] + AMP [endoplasmic reticulum] + PPi [endoplasmic reticulum] | several | - | ACSL3 | -
HMR_1159_REVNo3: (reversible) (No3) | 0.0095785 prot_P33121 [extracellular] + pmet_HMR_1159_REV [endoplasmic reticulum] => 5-oxo-12(R)-hydroxy-eicosa-(8E,10E,14Z)-trienoyl-CoA [endoplasmic reticulum] + AMP [endoplasmic reticulum] + PPi [endoplasmic reticulum] | several | - | ACSL1 | -
HMR_1159_REVNo4: (reversible) (No4) | 0.0095785 prot_Q9ULC5 [extracellular] + pmet_HMR_1159_REV [endoplasmic reticulum] => 5-oxo-12(R)-hydroxy-eicosa-(8E,10E,14Z)-trienoyl-CoA [endoplasmic reticulum] + AMP [endoplasmic reticulum] + PPi [endoplasmic reticulum] | several | - | ACSL5 | -
HMR_1155_REVNo2: (reversible) (No2) | 6.5669e-06 prot_P05181 [extracellular] + pmet_HMR_1155_REV [endoplasmic reticulum] => 6,7-dihydro-5-oxo-LTB4 [endoplasmic reticulum] + H+ [endoplasmic reticulum] + NADPH [endoplasmic reticulum] | several | - | CYP2E1 | -
HMR_1155_REVNo3: (reversible) (No3) | 2.2694e-06 prot_Q16678 [extracellular] + pmet_HMR_1155_REV [endoplasmic reticulum] => 6,7-dihydro-5-oxo-LTB4 [endoplasmic reticulum] + H+ [endoplasmic reticulum] + NADPH [endoplasmic reticulum] | several | - | CYP1B1 | -
HMR_1155_REVNo4: (reversible) (No4) | 2.2694e-06 prot_Q7Z449 [extracellular] + pmet_HMR_1155_REV [endoplasmic reticulum] => 6,7-dihydro-5-oxo-LTB4 [endoplasmic reticulum] + H+ [endoplasmic reticulum] + NADPH [endoplasmic reticulum] | several | - | CYP2U1 | -
HMR_1155_REVNo5: (reversible) (No5) | 6.5669e-06 prot_Q9HBI6 [extracellular] + pmet_HMR_1155_REV [endoplasmic reticulum] => 6,7-dihydro-5-oxo-LTB4 [endoplasmic reticulum] + H+ [endoplasmic reticulum] + NADPH [endoplasmic reticulum] | several | - | CYP4F11 | -
HMR_1155No2: (No2) | 1.177e-05 prot_P05181 [extracellular] + pmet_HMR_1155 [endoplasmic reticulum] => 6,7-dihydro-LTB4 [endoplasmic reticulum] + NADP+ [endoplasmic reticulum] | several | - | CYP2E1 | -
HMR_1155No3: (No3) | 2.1786e-05 prot_Q16678 [extracellular] + pmet_HMR_1155 [endoplasmic reticulum] => 6,7-dihydro-LTB4 [endoplasmic reticulum] + NADP+ [endoplasmic reticulum] | several | - | CYP1B1 | -
HMR_1155No4: (No4) | 2.1786e-05 prot_Q7Z449 [extracellular] + pmet_HMR_1155 [endoplasmic reticulum] => 6,7-dihydro-LTB4 [endoplasmic reticulum] + NADP+ [endoplasmic reticulum] | several | - | CYP2U1 | -
HMR_1155No5: (No5) | 0.0006065 prot_Q9HBI6 [extracellular] + pmet_HMR_1155 [endoplasmic reticulum] => 6,7-dihydro-LTB4 [endoplasmic reticulum] + NADP+ [endoplasmic reticulum] | several | - | CYP4F11 | -